Aliivibrio_sp_A11_bc57_testmultiplegenomes (TheMEMOLab/SalmonMicrobialGenomeAtlas_SMGA): Glycerophospholipid metabolism (part 2 of 2)
Organism: an organism or community that the file does not name
152 reactions and 30 genes.

85. isohexadecanoyl-Phosphatidylglycerophosphate phosphohydrolase
   H2O + Phosphatidylglycerophosphate (14-methylpentadecanoyl, iso-C16) => Phosphatidylglycerol (14-methylpentadecanoyl, iso-C16) + phosphate  (cytosol)
   Genes: Aliivibrio_sp._A11_bc57__testmultiplegenomes.RAST.CDS.1537 or Aliivibrio_sp._A11_bc57__testmultiplegenomes.RAST.CDS.526

86. isoheptadecanoyl-CDPdiacylglycerolsn-glycerol-3-phosphate 3-phosphatidyltransferase
   CDP-1,2-diisoheptadecanoylglycerol (15-methyl-hexadecanoyl, iso-C17) + Glycerol 3-phosphate => CMP + H+ + Phosphatidylglycerophosphate (15-methyl-hexadecanoyl, iso-C17)  (cytosol)
   Genes: Aliivibrio_sp._A11_bc57__testmultiplegenomes.RAST.CDS.392

87. isoheptadecanoyl-Phosphatidylglycerophosphate phosphohydrolase
   H2O + Phosphatidylglycerophosphate (15-methyl-hexadecanoyl, iso-C17) => Phosphatidylglycerol (15-methyl-hexadecanoyl, iso-C17) + phosphate  (cytosol)
   Genes: Aliivibrio_sp._A11_bc57__testmultiplegenomes.RAST.CDS.1537 or Aliivibrio_sp._A11_bc57__testmultiplegenomes.RAST.CDS.526

88. Lysophospholipase L1 (2-acylglycerophosphotidate, n-C18:0)
   1-octadecanoyl-sn-glycerol 3-phosphate + H2O => Glycerol 3-phosphate + H+ + octadecanoate (n-C18:0)  (cytosol)
   Genes: (Aliivibrio_sp._A11_bc57__testmultiplegenomes.RAST.CDS.3018 or Aliivibrio_sp._A11_bc57__testmultiplegenomes.RAST.CDS.2963) or (Aliivibrio_sp._A11_bc57__testmultiplegenomes.RAST.CDS.1154 or Aliivibrio_sp._A11_bc57__testmultiplegenomes.RAST.CDS.2344)

89. Phosphatidylserine syntase (n-C18:0), EC 2.7.8.8
   CDP-1,2-dioctadecanoylglycerol + L-serine => CMP + H+ + phosphatidylserine (dioctadecanoyl, n-C18:0)  (cytosol)
   Genes: Aliivibrio_sp._A11_bc57__testmultiplegenomes.RAST.CDS.2397

90. Phosphatidylserine decarboxylase (n-C18:0), EC 4.1.1.65
   H+ + phosphatidylserine (dioctadecanoyl, n-C18:0) => CO2 + phosphatidylethanolamine (dioctadecanoyl, n-C18:0)  (cytosol)
   Genes: Aliivibrio_sp._A11_bc57__testmultiplegenomes.RAST.CDS.3268 or Aliivibrio_sp._A11_bc57__testmultiplegenomes.RAST.CDS.2485 or Aliivibrio_sp._A11_bc57__testmultiplegenomes.RAST.CDS.3274

91. diacylglycerol kinase (n-C18:1)
   1,2-Diacyl-sn-glycerol (dioctadec-11-enoyl, n-C18:1) + ATP => ADP + H+ + 1,2-dioctadec-11-enoyl-sn-glycerol 3-phosphate  (cytosol)
   Genes: Aliivibrio_sp._A11_bc57__testmultiplegenomes.RAST.CDS.1849

92. Glycerophosphodiester Phosphodiesterase (Glycerophosphocholine), EC 3.1.4.2, 3.1.4.46
   sn-Glycero-3-phosphocholine + H2O => Choline + Glycerol 3-phosphate + H+  (cytosol)
   Genes: Aliivibrio_sp._A11_bc57__testmultiplegenomes.RAST.CDS.3252

93. Glycerophosphodiester phosphodiesterase (Glycerophosphoserine), EC 3.1.4.46
   Glycerophosphoserine + H2O => Glycerol 3-phosphate + H+ + L-serine  (cytosol)
   Genes: Aliivibrio_sp._A11_bc57__testmultiplegenomes.RAST.CDS.3252

94. anteisopentadecanoyl-CDPdiacylglycerol-serine O-phosphatidyltransferase
   CDP-1,2-dianteisopentadecanoylglycerol (12-methyl-tetradecanoyl, anteiso-C15) + L-serine => CMP + H+ + Phosphatidylserine (12-methyl-tetradecanoyl, anteiso-C15)  (cytosol)
   Genes: Aliivibrio_sp._A11_bc57__testmultiplegenomes.RAST.CDS.2397

95. anteisopentadecanoyl-phosphatidylserine decarboxylase
   H+ + Phosphatidylserine (12-methyl-tetradecanoyl, anteiso-C15) => CO2 + Phosphatidylethanolamine (12-methyl-tetradecanoyl, anteiso-C15)  (cytosol)
   Genes: Aliivibrio_sp._A11_bc57__testmultiplegenomes.RAST.CDS.3268 or Aliivibrio_sp._A11_bc57__testmultiplegenomes.RAST.CDS.2485 or Aliivibrio_sp._A11_bc57__testmultiplegenomes.RAST.CDS.3274

96. anteisoheptadecanoyl-CDPdiacylglycerol-serine O-phosphatidyltransferase
   CDP-1,2-dianteisoheptadecanoylglycerol (14-methyl-hexadecanoyl, anteiso-C17) + L-serine => CMP + H+ + Phosphatidylserine (14-methyl-hexadecanoyl, anteiso-C17)  (cytosol)
   Genes: Aliivibrio_sp._A11_bc57__testmultiplegenomes.RAST.CDS.2397

97. anteisoheptadecanoyl-phosphatidylserine decarboxylase
   H+ + Phosphatidylserine (14-methyl-hexadecanoyl, anteiso-C17) => CO2 + Phosphatidylethanolamine (14-methyl-hexadecanoyl, anteiso-C17)  (cytosol)
   Genes: Aliivibrio_sp._A11_bc57__testmultiplegenomes.RAST.CDS.3274 or Aliivibrio_sp._A11_bc57__testmultiplegenomes.RAST.CDS.2485 or Aliivibrio_sp._A11_bc57__testmultiplegenomes.RAST.CDS.3268

98. isotetradecanoyl-CDPdiacylglycerol-serine O-phosphatidyltransferase
   CDP-1,2-diisotetradecanoylglycerol (12-methyl-tridecanoyl, iso-C14) + L-serine => CMP + H+ + Phosphatidylserine (12-methyl-tridecanoyl, iso-C14)  (cytosol)
   Genes: Aliivibrio_sp._A11_bc57__testmultiplegenomes.RAST.CDS.2397

99. isotetradecanoyl-phosphatidylserine decarboxylase
   H+ + Phosphatidylserine (12-methyl-tridecanoyl, iso-C14) => CO2 + Phosphatidylethanolamine (12-methyl-tridecanoyl, iso-C14)  (cytosol)
   Genes: Aliivibrio_sp._A11_bc57__testmultiplegenomes.RAST.CDS.3274 or Aliivibrio_sp._A11_bc57__testmultiplegenomes.RAST.CDS.3268 or Aliivibrio_sp._A11_bc57__testmultiplegenomes.RAST.CDS.2485

100. isopentadecanoyl-CDPdiacylglycerol-serine O-phosphatidyltransferase
   CDP-1,2-diisopentadecanoylglycerol (13-methyl-tetradecanoyl, iso-C15) + L-serine => CMP + H+ + Phosphatidylserine (13-methyl-tetradecanoyl, iso-C15)  (cytosol)
   Genes: Aliivibrio_sp._A11_bc57__testmultiplegenomes.RAST.CDS.2397

101. isopentadecanoyl-phosphatidylserine decarboxylase
   H+ + Phosphatidylserine (13-methyl-tetradecanoyl, iso-C15) => CO2 + Phosphatidylethanolamine (13-methyl-tetradecanoyl, iso-C15)  (cytosol)
   Genes: Aliivibrio_sp._A11_bc57__testmultiplegenomes.RAST.CDS.2485 or Aliivibrio_sp._A11_bc57__testmultiplegenomes.RAST.CDS.3268 or Aliivibrio_sp._A11_bc57__testmultiplegenomes.RAST.CDS.3274

102. isohexadecanoyl-CDPdiacylglycerol-serine O-phosphatidyltransferase
   CDP-1,2-diisohexadecanoylglycerol (14-methyl-pentadecanoyl, iso-C16) + L-serine => CMP + H+ + Phosphatidylserine (14-methyl-pentadecanoyl, iso-C16)  (cytosol)
   Genes: Aliivibrio_sp._A11_bc57__testmultiplegenomes.RAST.CDS.2397

103. isohexadecanoyl-phosphatidylserine decarboxylase
   H+ + Phosphatidylserine (14-methyl-pentadecanoyl, iso-C16) => CO2 + Phosphatidylethanolamine (14-methyl-pentadecanoyl, iso-C16)  (cytosol)
   Genes: Aliivibrio_sp._A11_bc57__testmultiplegenomes.RAST.CDS.3274 or Aliivibrio_sp._A11_bc57__testmultiplegenomes.RAST.CDS.3268 or Aliivibrio_sp._A11_bc57__testmultiplegenomes.RAST.CDS.2485

104. isoheptadecanoyl-CDPdiacylglycerol-serine O-phosphatidyltransferase
   CDP-1,2-diisoheptadecanoylglycerol (15-methyl-hexadecanoyl, iso-C17) + L-serine => CMP + H+ + Phosphatidylserine (15-methyl-hexadecanoyl, iso-C17)  (cytosol)
   Genes: Aliivibrio_sp._A11_bc57__testmultiplegenomes.RAST.CDS.2397

105. isoheptadecanoyl-phosphatidylserine decarboxylase
   H+ + Phosphatidylserine (15-methyl-hexadecanoyl, iso-C17) => CO2 + Phosphatidylethanolamine (15-methyl-hexadecanoyl, iso-C17)  (cytosol)
   Genes: Aliivibrio_sp._A11_bc57__testmultiplegenomes.RAST.CDS.3274 or Aliivibrio_sp._A11_bc57__testmultiplegenomes.RAST.CDS.2485 or Aliivibrio_sp._A11_bc57__testmultiplegenomes.RAST.CDS.3268

106. anteisoheptadecanoyl-Diacylglycerol kinase
   1,2-Dianteisoheptadecanoyl-sn-glycerol + ATP => ADP + H+ + 1,2-dianteisoheptadecanoyl-sn-glycerol 3-phosphate (14-methyl-hexadecanoyl, anteiso-C17)  (cytosol)
   Genes: Aliivibrio_sp._A11_bc57__testmultiplegenomes.RAST.CDS.1849

107. anteisoheptadecanoyl-phosphatidate cytidylyltransferase
   CTP + H+ + 1,2-dianteisoheptadecanoyl-sn-glycerol 3-phosphate (14-methyl-hexadecanoyl, anteiso-C17) => CDP-1,2-dianteisoheptadecanoylglycerol (14-methyl-hexadecanoyl, anteiso-C17) + Diphosphate  (cytosol)
   Genes: Aliivibrio_sp._A11_bc57__testmultiplegenomes.RAST.CDS.47

108. anteisopentadecanoyl-Diacylglycerol kinase
   1,2-Dianteisopentadecanoyl-sn-glycerol + ATP => ADP + H+ + 1,2-dianteisopentadecanoyl-sn-glycerol 3-phosphate (12-methyl-tetradecanoyl, anteiso-C15)  (cytosol)
   Genes: Aliivibrio_sp._A11_bc57__testmultiplegenomes.RAST.CDS.1849

109. anteisopentadecanoyl-phosphatidate cytidylyltransferase
   CTP + H+ + 1,2-dianteisopentadecanoyl-sn-glycerol 3-phosphate (12-methyl-tetradecanoyl, anteiso-C15) => CDP-1,2-dianteisopentadecanoylglycerol (12-methyl-tetradecanoyl, anteiso-C15) + Diphosphate  (cytosol)
   Genes: Aliivibrio_sp._A11_bc57__testmultiplegenomes.RAST.CDS.47

110. isoheptadecanoyl-Diacylglycerol kinase
   1,2-Diisoheptadecanoyl-sn-glycerol + ATP => ADP + H+ + 1,2-diisoheptadecanoyl-sn-glycerol 3-phosphate (15-methyl-hexadecanoyl, iso-C17)  (cytosol)
   Genes: Aliivibrio_sp._A11_bc57__testmultiplegenomes.RAST.CDS.1849

111. isoheptadecanoyl-phosphatidate cytidylyltransferase
   CTP + H+ + 1,2-diisoheptadecanoyl-sn-glycerol 3-phosphate (15-methyl-hexadecanoyl, iso-C17) => CDP-1,2-diisoheptadecanoylglycerol (15-methyl-hexadecanoyl, iso-C17) + Diphosphate  (cytosol)
   Genes: Aliivibrio_sp._A11_bc57__testmultiplegenomes.RAST.CDS.47

112. isohexadecanoyl-Diacylglycerol kinase
   1,2-Diisohexadecanoyl-sn-glycerol + ATP => ADP + H+ + 1,2-diisohexadecanoyl-sn-glycerol 3-phosphate (14-methyl-pentadecanoyl, iso-C16)  (cytosol)
   Genes: Aliivibrio_sp._A11_bc57__testmultiplegenomes.RAST.CDS.1849

113. isohexadecanoyl-phosphatidate cytidylyltransferase
   CTP + H+ + 1,2-diisohexadecanoyl-sn-glycerol 3-phosphate (14-methyl-pentadecanoyl, iso-C16) => CDP-1,2-diisohexadecanoylglycerol (14-methyl-pentadecanoyl, iso-C16) + Diphosphate  (cytosol)
   Genes: Aliivibrio_sp._A11_bc57__testmultiplegenomes.RAST.CDS.47

114. isopentadecanoyl-Diacylglycerol kinase
   1,2-Diisopentadecanoyl-sn-glycerol + ATP => ADP + H+ + 1,2-diisopentadecanoyl-sn-glycerol 3-phosphate (13-methyl-tetradecanoyl, iso-C15)  (cytosol)
   Genes: Aliivibrio_sp._A11_bc57__testmultiplegenomes.RAST.CDS.1849

115. isopentadecanoyl-phosphatidate cytidylyltransferase
   CTP + H+ + 1,2-diisopentadecanoyl-sn-glycerol 3-phosphate (13-methyl-tetradecanoyl, iso-C15) => CDP-1,2-diisopentadecanoylglycerol (13-methyl-tetradecanoyl, iso-C15) + Diphosphate  (cytosol)
   Genes: Aliivibrio_sp._A11_bc57__testmultiplegenomes.RAST.CDS.47

116. isotetradecanoyl-Diacylglycerol kinase
   1,2-Diisotetradecanoyl-sn-glycerol + ATP => ADP + H+ + 1,2-diisotetradecanoyl-sn-glycerol 3-phosphate (12-methyl-tridecanoyl, iso-C14)  (cytosol)
   Genes: Aliivibrio_sp._A11_bc57__testmultiplegenomes.RAST.CDS.1849

117. isotetradecanoyl-phosphatidate cytidylyltransferase
   CTP + H+ + 1,2-diisotetradecanoyl-sn-glycerol 3-phosphate (12-methyl-tridecanoyl, iso-C14) => CDP-1,2-diisotetradecanoylglycerol (12-methyl-tridecanoyl, iso-C14) + Diphosphate  (cytosol)
   Genes: Aliivibrio_sp._A11_bc57__testmultiplegenomes.RAST.CDS.47

118. Lysophospholipase L1 (2-acylglycerophosphoethanolamine, n-C12:0)
   1-Acyl-sn-glycero-3-phosphoethanolamine (n-C12:0) + H2O => laurate + sn-Glycero-3-phosphoethanolamine + H+  (cytosol)
   Genes: (Aliivibrio_sp._A11_bc57__testmultiplegenomes.RAST.CDS.2963 or Aliivibrio_sp._A11_bc57__testmultiplegenomes.RAST.CDS.3018) or (Aliivibrio_sp._A11_bc57__testmultiplegenomes.RAST.CDS.2344 or Aliivibrio_sp._A11_bc57__testmultiplegenomes.RAST.CDS.1154)

119. Glycerophosphodiester phosphodiesterase (Glycerophosphoethanolamine), EC 3.1.4.2, 3.1.4.46
   sn-Glycero-3-phosphoethanolamine + H2O => Ethanolamine + Glycerol 3-phosphate + H+  (cytosol)
   Genes: Aliivibrio_sp._A11_bc57__testmultiplegenomes.RAST.CDS.3252

120. Lysophospholipase L1 (2-acylglycerophosphoethanolamine, n-C14:0)
   1-Acyl-sn-glycero-3-phosphoethanolamine (n-C14:0) + H2O => sn-Glycero-3-phosphoethanolamine + H+ + tetradecanoate (n-C14:0)  (cytosol)
   Genes: (Aliivibrio_sp._A11_bc57__testmultiplegenomes.RAST.CDS.3018 or Aliivibrio_sp._A11_bc57__testmultiplegenomes.RAST.CDS.2963) or (Aliivibrio_sp._A11_bc57__testmultiplegenomes.RAST.CDS.2344 or Aliivibrio_sp._A11_bc57__testmultiplegenomes.RAST.CDS.1154)

121. Lysophospholipase L1 (2-acylglycerophosphoethanolamine, n-C14:1)
   1-Acyl-sn-glycero-3-phosphoethanolamine (n-C14:1) + H2O => sn-Glycero-3-phosphoethanolamine + H+ + tetradecenoate (n-C14:1)  (cytosol)
   Genes: (Aliivibrio_sp._A11_bc57__testmultiplegenomes.RAST.CDS.2963 or Aliivibrio_sp._A11_bc57__testmultiplegenomes.RAST.CDS.3018) or (Aliivibrio_sp._A11_bc57__testmultiplegenomes.RAST.CDS.2344 or Aliivibrio_sp._A11_bc57__testmultiplegenomes.RAST.CDS.1154)

122. Lysophospholipase L1 (2-acylglycerophosphoethanolamine, n-C16:0)
   1-Acyl-sn-glycero-3-phosphoethanolamine (n-C16:0) + H2O => sn-Glycero-3-phosphoethanolamine + H+ + Hexadecanoate (n-C16:0)  (cytosol)
   Genes: (Aliivibrio_sp._A11_bc57__testmultiplegenomes.RAST.CDS.3018 or Aliivibrio_sp._A11_bc57__testmultiplegenomes.RAST.CDS.2963) or (Aliivibrio_sp._A11_bc57__testmultiplegenomes.RAST.CDS.1154 or Aliivibrio_sp._A11_bc57__testmultiplegenomes.RAST.CDS.2344)

123. Lysophospholipase L1 (2-acylglycerophosphoethanolamine, n-C16:1)
   1-Acyl-sn-glycero-3-phosphoethanolamine (n-C16:1) + H2O => sn-Glycero-3-phosphoethanolamine + H+ + Hexadecenoate (n-C16:1)  (cytosol)
   Genes: (Aliivibrio_sp._A11_bc57__testmultiplegenomes.RAST.CDS.2963 or Aliivibrio_sp._A11_bc57__testmultiplegenomes.RAST.CDS.3018) or (Aliivibrio_sp._A11_bc57__testmultiplegenomes.RAST.CDS.1154 or Aliivibrio_sp._A11_bc57__testmultiplegenomes.RAST.CDS.2344)

124. Lysophospholipase L1 (2-acylglycerophosphoglycerol, n-C12:0)
   1-Acyl-sn-glycero-3-phosphoglycerol (n-C12:0) + H2O => laurate + Glycerophosphoglycerol + H+  (cytosol)
   Genes: (Aliivibrio_sp._A11_bc57__testmultiplegenomes.RAST.CDS.2963 or Aliivibrio_sp._A11_bc57__testmultiplegenomes.RAST.CDS.3018) or (Aliivibrio_sp._A11_bc57__testmultiplegenomes.RAST.CDS.2344 or Aliivibrio_sp._A11_bc57__testmultiplegenomes.RAST.CDS.1154)

125. Glycerophosphodiester phosphodiesterase (Glycerophosphoglycerol), EC 3.1.4.46
   Glycerophosphoglycerol + H2O => Glycerol 3-phosphate + Glycerol + H+  (cytosol)
   Genes: Aliivibrio_sp._A11_bc57__testmultiplegenomes.RAST.CDS.3252

126. Lysophospholipase L1 (2-acylglycerophosphoglycerol, n-C14:0)
   1-Acyl-sn-glycero-3-phosphoglycerol (n-C14:0) + H2O => Glycerophosphoglycerol + H+ + tetradecanoate (n-C14:0)  (cytosol)
   Genes: (Aliivibrio_sp._A11_bc57__testmultiplegenomes.RAST.CDS.2963 or Aliivibrio_sp._A11_bc57__testmultiplegenomes.RAST.CDS.3018) or (Aliivibrio_sp._A11_bc57__testmultiplegenomes.RAST.CDS.2344 or Aliivibrio_sp._A11_bc57__testmultiplegenomes.RAST.CDS.1154)

127. Lysophospholipase L1 (2-acylglycerophosphoglycerol, n-C14:1)
   1-Acyl-sn-glycero-3-phosphoglycerol (n-C14:1) + H2O => Glycerophosphoglycerol + H+ + tetradecenoate (n-C14:1)  (cytosol)
   Genes: (Aliivibrio_sp._A11_bc57__testmultiplegenomes.RAST.CDS.3018 or Aliivibrio_sp._A11_bc57__testmultiplegenomes.RAST.CDS.2963) or (Aliivibrio_sp._A11_bc57__testmultiplegenomes.RAST.CDS.1154 or Aliivibrio_sp._A11_bc57__testmultiplegenomes.RAST.CDS.2344)

128. Lysophospholipase L1 (2-acylglycerophosphoglycerol, n-C16:0)
   1-Acyl-sn-glycero-3-phosphoglycerol (n-C16:0) + H2O => Glycerophosphoglycerol + H+ + Hexadecanoate (n-C16:0)  (cytosol)
   Genes: (Aliivibrio_sp._A11_bc57__testmultiplegenomes.RAST.CDS.3018 or Aliivibrio_sp._A11_bc57__testmultiplegenomes.RAST.CDS.2963) or (Aliivibrio_sp._A11_bc57__testmultiplegenomes.RAST.CDS.1154 or Aliivibrio_sp._A11_bc57__testmultiplegenomes.RAST.CDS.2344)

129. Lysophospholipase L1 (2-acylglycerophosphoglycerol, n-C16:1)
   1-Acyl-sn-glycero-3-phosphoglycerol (n-C16:1) + H2O => Glycerophosphoglycerol + H+ + Hexadecenoate (n-C16:1)  (cytosol)
   Genes: (Aliivibrio_sp._A11_bc57__testmultiplegenomes.RAST.CDS.3018 or Aliivibrio_sp._A11_bc57__testmultiplegenomes.RAST.CDS.2963) or (Aliivibrio_sp._A11_bc57__testmultiplegenomes.RAST.CDS.2344 or Aliivibrio_sp._A11_bc57__testmultiplegenomes.RAST.CDS.1154)

130. Lysophospholipase L1 (2-acylglycerophosphoglycerol, n-C18:0)
   1-Acyl-sn-glycero-3-phosphoglycerol (n-C18:0) + H2O => Glycerophosphoglycerol + H+ + octadecanoate (n-C18:0)  (cytosol)
   Genes: (Aliivibrio_sp._A11_bc57__testmultiplegenomes.RAST.CDS.3018 or Aliivibrio_sp._A11_bc57__testmultiplegenomes.RAST.CDS.2963) or (Aliivibrio_sp._A11_bc57__testmultiplegenomes.RAST.CDS.1154 or Aliivibrio_sp._A11_bc57__testmultiplegenomes.RAST.CDS.2344)

131. Lysophospholipase L1 (2-acylglycerophosphoglycerol, n-C18:1)
   1-Acyl-sn-glycero-3-phosphoglycerol (n-C18:1) + H2O => Glycerophosphoglycerol + H+ + octadecenoate (n-C18:1)  (cytosol)
   Genes: (Aliivibrio_sp._A11_bc57__testmultiplegenomes.RAST.CDS.2963 or Aliivibrio_sp._A11_bc57__testmultiplegenomes.RAST.CDS.3018) or (Aliivibrio_sp._A11_bc57__testmultiplegenomes.RAST.CDS.2344 or Aliivibrio_sp._A11_bc57__testmultiplegenomes.RAST.CDS.1154)

132. Lysophospholipase L2 (2-acylglycerophosphotidate, n-C12:0), EC 3.1.1.5
   2-dodecanoyl-sn-glycerol 3-phosphate + H2O => laurate + Glycerol 3-phosphate + 2 H+  (cytosol)
   Genes: (Aliivibrio_sp._A11_bc57__testmultiplegenomes.RAST.CDS.2963 or Aliivibrio_sp._A11_bc57__testmultiplegenomes.RAST.CDS.3018) or (Aliivibrio_sp._A11_bc57__testmultiplegenomes.RAST.CDS.1154 or Aliivibrio_sp._A11_bc57__testmultiplegenomes.RAST.CDS.2344)

133. Lysophospholipase L2 (2-acylglycerophosphotidate, n-C14:0), EC 3.1.1.5
   2-tetradecanoyl-sn-glycerol 3-phosphate + H2O => Glycerol 3-phosphate + 2 H+ + tetradecanoate (n-C14:0)  (cytosol)
   Genes: (Aliivibrio_sp._A11_bc57__testmultiplegenomes.RAST.CDS.3018 or Aliivibrio_sp._A11_bc57__testmultiplegenomes.RAST.CDS.2963) or (Aliivibrio_sp._A11_bc57__testmultiplegenomes.RAST.CDS.2344 or Aliivibrio_sp._A11_bc57__testmultiplegenomes.RAST.CDS.1154)

134. Lysophospholipase L2 (2-acylglycerophosphotidate, n-C14:1), EC 3.1.1.5
   2-tetradec-7-enoyl-sn-glycerol 3-phosphate + H2O => Glycerol 3-phosphate + 2 H+ + tetradecenoate (n-C14:1)  (cytosol)
   Genes: (Aliivibrio_sp._A11_bc57__testmultiplegenomes.RAST.CDS.2963 or Aliivibrio_sp._A11_bc57__testmultiplegenomes.RAST.CDS.3018) or (Aliivibrio_sp._A11_bc57__testmultiplegenomes.RAST.CDS.1154 or Aliivibrio_sp._A11_bc57__testmultiplegenomes.RAST.CDS.2344)

135. Lysophospholipase L2 (2-acylglycerophosphotidate, n-C16:0), EC 3.1.1.5
   2-hexadecanoyl-sn-glycerol 3-phosphate + H2O => Glycerol 3-phosphate + 2 H+ + Hexadecanoate (n-C16:0)  (cytosol)
   Genes: (Aliivibrio_sp._A11_bc57__testmultiplegenomes.RAST.CDS.3018 or Aliivibrio_sp._A11_bc57__testmultiplegenomes.RAST.CDS.2963) or (Aliivibrio_sp._A11_bc57__testmultiplegenomes.RAST.CDS.1154 or Aliivibrio_sp._A11_bc57__testmultiplegenomes.RAST.CDS.2344)

136. Lysophospholipase L2 (2-acylglycerophosphotidate, n-C16:1)
   2-hexadec-9-enoyl-sn-glycerol 3-phosphate + H2O => Glycerol 3-phosphate + 2 H+ + Hexadecenoate (n-C16:1)  (cytosol)
   Genes: (Aliivibrio_sp._A11_bc57__testmultiplegenomes.RAST.CDS.2963 or Aliivibrio_sp._A11_bc57__testmultiplegenomes.RAST.CDS.3018) or (Aliivibrio_sp._A11_bc57__testmultiplegenomes.RAST.CDS.2344 or Aliivibrio_sp._A11_bc57__testmultiplegenomes.RAST.CDS.1154)

137. Lysophospholipase L2 (2-acylglycerophosphotidate, n-C18:1)
   2-octadec-11-enoyl-sn-glycerol 3-phosphate + H2O => Glycerol 3-phosphate + 2 H+ + octadecenoate (n-C18:1)  (cytosol)
   Genes: (Aliivibrio_sp._A11_bc57__testmultiplegenomes.RAST.CDS.2963 or Aliivibrio_sp._A11_bc57__testmultiplegenomes.RAST.CDS.3018) or (Aliivibrio_sp._A11_bc57__testmultiplegenomes.RAST.CDS.2344 or Aliivibrio_sp._A11_bc57__testmultiplegenomes.RAST.CDS.1154)

138. Lysophospholipase L2 (2-acylglycerophosphoethanolamine, n-C12:0)
   2-Acyl-sn-glycero-3-phosphoethanolamine (n-C12:0) + H2O => laurate + sn-Glycero-3-phosphoethanolamine + H+  (cytosol)
   Genes: (Aliivibrio_sp._A11_bc57__testmultiplegenomes.RAST.CDS.3018 or Aliivibrio_sp._A11_bc57__testmultiplegenomes.RAST.CDS.2963) or (Aliivibrio_sp._A11_bc57__testmultiplegenomes.RAST.CDS.1154 or Aliivibrio_sp._A11_bc57__testmultiplegenomes.RAST.CDS.2344)

139. Lysophospholipase L2 (2-acylglycerophosphoethanolamine, n-C14:0)
   2-Acyl-sn-glycero-3-phosphoethanolamine (n-C14:0) + H2O => sn-Glycero-3-phosphoethanolamine + H+ + tetradecanoate (n-C14:0)  (cytosol)
   Genes: (Aliivibrio_sp._A11_bc57__testmultiplegenomes.RAST.CDS.2963 or Aliivibrio_sp._A11_bc57__testmultiplegenomes.RAST.CDS.3018) or (Aliivibrio_sp._A11_bc57__testmultiplegenomes.RAST.CDS.1154 or Aliivibrio_sp._A11_bc57__testmultiplegenomes.RAST.CDS.2344)

140. Lysophospholipase L2 (2-acylglycerophosphoethanolamine, n-C14:1)
   2-Acyl-sn-glycero-3-phosphoethanolamine (n-C14:1) + H2O => sn-Glycero-3-phosphoethanolamine + H+ + tetradecenoate (n-C14:1)  (cytosol)
   Genes: (Aliivibrio_sp._A11_bc57__testmultiplegenomes.RAST.CDS.3018 or Aliivibrio_sp._A11_bc57__testmultiplegenomes.RAST.CDS.2963) or (Aliivibrio_sp._A11_bc57__testmultiplegenomes.RAST.CDS.2344 or Aliivibrio_sp._A11_bc57__testmultiplegenomes.RAST.CDS.1154)

141. Lysophospholipase L2 (2-acylglycerophosphoethanolamine, n-C16:0), EC 3.1.1.5
   2-Acyl-sn-glycero-3-phosphoethanolamine (n-C16:0) + H2O => sn-Glycero-3-phosphoethanolamine + H+ + Hexadecanoate (n-C16:0)  (cytosol)
   Genes: (Aliivibrio_sp._A11_bc57__testmultiplegenomes.RAST.CDS.3018 or Aliivibrio_sp._A11_bc57__testmultiplegenomes.RAST.CDS.2963) or (Aliivibrio_sp._A11_bc57__testmultiplegenomes.RAST.CDS.1154 or Aliivibrio_sp._A11_bc57__testmultiplegenomes.RAST.CDS.2344)

142. Lysophospholipase L2 (2-acylglycerophosphoethanolamine, n-C16:1)
   2-Acyl-sn-glycero-3-phosphoethanolamine (n-C16:1) + H2O => sn-Glycero-3-phosphoethanolamine + H+ + Hexadecenoate (n-C16:1)  (cytosol)
   Genes: (Aliivibrio_sp._A11_bc57__testmultiplegenomes.RAST.CDS.2963 or Aliivibrio_sp._A11_bc57__testmultiplegenomes.RAST.CDS.3018) or (Aliivibrio_sp._A11_bc57__testmultiplegenomes.RAST.CDS.2344 or Aliivibrio_sp._A11_bc57__testmultiplegenomes.RAST.CDS.1154)

143. Lysophospholipase L2 (2-acylglycerophosphoethanolamine, n-C18:0), EC 3.1.1.5
   2-Acyl-sn-glycero-3-phosphoethanolamine (n-C18:0) + H2O => sn-Glycero-3-phosphoethanolamine + H+ + octadecanoate (n-C18:0)  (cytosol)
   Genes: (Aliivibrio_sp._A11_bc57__testmultiplegenomes.RAST.CDS.3018 or Aliivibrio_sp._A11_bc57__testmultiplegenomes.RAST.CDS.2963) or (Aliivibrio_sp._A11_bc57__testmultiplegenomes.RAST.CDS.2344 or Aliivibrio_sp._A11_bc57__testmultiplegenomes.RAST.CDS.1154)

144. Lysophospholipase L2 (2-acylglycerophosphoethanolamine, n-C18:1)
   2-Acyl-sn-glycero-3-phosphoethanolamine (n-C18:1) + H2O => sn-Glycero-3-phosphoethanolamine + H+ + octadecenoate (n-C18:1)  (cytosol)
   Genes: (Aliivibrio_sp._A11_bc57__testmultiplegenomes.RAST.CDS.2963 or Aliivibrio_sp._A11_bc57__testmultiplegenomes.RAST.CDS.3018) or (Aliivibrio_sp._A11_bc57__testmultiplegenomes.RAST.CDS.1154 or Aliivibrio_sp._A11_bc57__testmultiplegenomes.RAST.CDS.2344)

145. Lysophospholipase L2 (2-acylglycerophosphoglycerol, n-C12:0)
   2-Acyl-sn-glycero-3-phosphoglycerol (n-C12:0) + H2O => laurate + Glycerophosphoglycerol + H+  (cytosol)
   Genes: (Aliivibrio_sp._A11_bc57__testmultiplegenomes.RAST.CDS.2963 or Aliivibrio_sp._A11_bc57__testmultiplegenomes.RAST.CDS.3018) or (Aliivibrio_sp._A11_bc57__testmultiplegenomes.RAST.CDS.1154 or Aliivibrio_sp._A11_bc57__testmultiplegenomes.RAST.CDS.2344)

146. Lysophospholipase L2 (2-acylglycerophosphoglycerol, n-C14:0)
   2-Acyl-sn-glycero-3-phosphoglycerol (n-C14:0) + H2O => Glycerophosphoglycerol + H+ + tetradecanoate (n-C14:0)  (cytosol)
   Genes: (Aliivibrio_sp._A11_bc57__testmultiplegenomes.RAST.CDS.3018 or Aliivibrio_sp._A11_bc57__testmultiplegenomes.RAST.CDS.2963) or (Aliivibrio_sp._A11_bc57__testmultiplegenomes.RAST.CDS.2344 or Aliivibrio_sp._A11_bc57__testmultiplegenomes.RAST.CDS.1154)

147. Lysophospholipase L2 (2-acylglycerophosphoglycerol, n-C14:1)
   2-Acyl-sn-glycero-3-phosphoglycerol (n-C14:1) + H2O => Glycerophosphoglycerol + H+ + tetradecenoate (n-C14:1)  (cytosol)
   Genes: (Aliivibrio_sp._A11_bc57__testmultiplegenomes.RAST.CDS.2963 or Aliivibrio_sp._A11_bc57__testmultiplegenomes.RAST.CDS.3018) or (Aliivibrio_sp._A11_bc57__testmultiplegenomes.RAST.CDS.1154 or Aliivibrio_sp._A11_bc57__testmultiplegenomes.RAST.CDS.2344)

148. Lysophospholipase L2 (2-acylglycerophosphoglycerol, n-C16:0)
   2-Acyl-sn-glycero-3-phosphoglycerol (n-C16:0) + H2O => Glycerophosphoglycerol + H+ + Hexadecanoate (n-C16:0)  (cytosol)
   Genes: (Aliivibrio_sp._A11_bc57__testmultiplegenomes.RAST.CDS.2963 or Aliivibrio_sp._A11_bc57__testmultiplegenomes.RAST.CDS.3018) or (Aliivibrio_sp._A11_bc57__testmultiplegenomes.RAST.CDS.1154 or Aliivibrio_sp._A11_bc57__testmultiplegenomes.RAST.CDS.2344)

149. Lysophospholipase L2 (2-acylglycerophosphoglycerol, n-C16:1)
   2-Acyl-sn-glycero-3-phosphoglycerol (n-C16:1) + H2O => Glycerophosphoglycerol + H+ + Hexadecenoate (n-C16:1)  (cytosol)
   Genes: (Aliivibrio_sp._A11_bc57__testmultiplegenomes.RAST.CDS.2963 or Aliivibrio_sp._A11_bc57__testmultiplegenomes.RAST.CDS.3018) or (Aliivibrio_sp._A11_bc57__testmultiplegenomes.RAST.CDS.2344 or Aliivibrio_sp._A11_bc57__testmultiplegenomes.RAST.CDS.1154)

150. Lysophospholipase L2 (2-acylglycerophosphoglycerol, n-C18:0)
   2-Acyl-sn-glycero-3-phosphoglycerol (n-C18:0) + H2O => Glycerophosphoglycerol + H+ + octadecanoate (n-C18:0)  (cytosol)
   Genes: (Aliivibrio_sp._A11_bc57__testmultiplegenomes.RAST.CDS.2963 or Aliivibrio_sp._A11_bc57__testmultiplegenomes.RAST.CDS.3018) or (Aliivibrio_sp._A11_bc57__testmultiplegenomes.RAST.CDS.1154 or Aliivibrio_sp._A11_bc57__testmultiplegenomes.RAST.CDS.2344)

151. Lysophospholipase L2 (2-acylglycerophosphoglycerol, n-C18:1)
   2-Acyl-sn-glycero-3-phosphoglycerol (n-C18:1) + H2O => Glycerophosphoglycerol + H+ + octadecenoate (n-C18:1)  (cytosol)
   Genes: (Aliivibrio_sp._A11_bc57__testmultiplegenomes.RAST.CDS.3018 or Aliivibrio_sp._A11_bc57__testmultiplegenomes.RAST.CDS.2963) or (Aliivibrio_sp._A11_bc57__testmultiplegenomes.RAST.CDS.2344 or Aliivibrio_sp._A11_bc57__testmultiplegenomes.RAST.CDS.1154)

152. Malonyl-ACP synthase
   Acetoacetyl-ACP + CO2 + CoA => Acetyl-CoA + H+ + Malonyl-[acyl-carrier protein]  (cytosol)
   Genes: Aliivibrio_sp._A11_bc57__testmultiplegenomes.RAST.CDS.268